SRR9274899.asm1 (Gibbons-Lab/2021_microbiome_course_data): Riboflavin metabolism
Organism: an organism or community that the file does not name
3 reactions and 4 genes.
The model file names no subsystems; reactions are grouped by the subsystem or pathway that their identifiers have in BiGG, VMH, KEGG or MetaCyc, so a group may be only a fragment of its pathway.

reaction | equation | compartment | EC | gene rule | PMID
Acid phosphatase (FMN) | FMN C17H19N4O9P + H2O → Phosphate + Riboflavin C17H20N4O6 | cytosol | 3.1.3.102, 3.1.3.2 | k141_80_10 or k141_99_48 | -
GTP cyclohydrolase II | GTP + 3 H2O → 2 5 Diamino 6 hydroxy 4 5 phosphoribosylamino pyrimidine + Formate + 2 H+ + Diphosphate | cytosol | - | k141_32_13 | -
Diaminohydroxyphosphoribosylaminopyrimidine deaminase | 2 5 Diamino 6 hydroxy 4 5 phosphoribosylamino pyrimidine + H2O + H+ → 5-Amino-6-(5'-phosphoribosylamino)uracil + Ammonium | cytosol | - | k141_32_92 | -